blankName (saracardoso/Metabolic_Models): Beta oxidation of phytanic acid (peroxisomal)
Organism: Homo sapiens
21 reactions and 24 genes.

reaction | equation | compartment | EC | gene rule | PMID
MAR03480 | AMP + phytanoyl-CoA + PPi <-> ATP + CoA + phytanic acid | cytosol | 6.2.1.24 | SLC27A2 | 11356164, 11356164
MAR03482 | AMP + phytanoyl-CoA + PPi -> ATP + CoA + phytanic acid | peroxisome | 6.2.1.24 | SLC27A2 | 11356164, 11356164, 10198260 Closed in the default model.
MAR03484 | AKG + O2 + phytanoyl-CoA -> 2-hydroxyphytanoyl-CoA + CO2 + succinate | peroxisome | 1.14.11.18 | PHYH | 8954107, 8954107, 16186124, 11555634
MAR03486 | 2-hydroxyphytanoyl-CoA -> 2(S)-pristanal + formyl-CoA | peroxisome | 4.1.-.- | HACL1 or KRTAP11-1 | 10468558, 10468558, 9166898
MAR03488 | 2(S)-pristanal + H2O + NAD+ -> (2R,6S,10S)-pristanate + 2 H+ + NADH | peroxisome | 1.14.11.18 | PHYH | 9662422, 9662422, 11356164, 11356164 Closed in the default model.
MAR03489 | (2R,6S,10S)-pristanate + ATP + CoA -> (2S)-pristanoyl-CoA + AMP + PPi | peroxisome | 6.2.1.3 | ACSL4 or ACSBG1 or ACOT2 or ACSL3 or ACSBG2 or SLC27A2 or ACSL1 or ACSL6 or ACOT4 or ACSL5 or MEIKIN | 11356164, 11356164 Closed in the default model.
MAR03498 | (2S)-pristanoyl-CoA + O2 -> H2O2 + trans-2,3-dehydropristanoyl-CoA | peroxisome | 1.3.3.6 | ACOX3 or ACOX1 | 11356164, 9271077, 11356164, 8387517, 8943006, 15599942
MAR03501 | H2O + trans-2,3-dehydropristanoyl-CoA -> 3-hydroxypristanoyl-CoA | peroxisome | 4.2.1.17 | HADHA and EHHADH and ECI1 and ECI2 | 11060359, 16385454, 8902629, 9089413
MAR03503 | 3-hydroxypristanoyl-CoA + NAD+ -> 3-ketopristanoyl-CoA + H+ + NADH | peroxisome | 1.1.1.35, 1.1.1.211 | ACAA1 and EHHADH and HSD17B4 | 11060359, 16385454, 8902629, 9089413
MAR03505 | 3-ketopristanoyl-CoA + CoA -> 4,8,12-trimethyltridecanoyl-CoA + propanoyl-CoA | peroxisome | 2.3.1.154 | ACAA1 and MYO5B | 10706581, 16685654
MAR03506 | 4,8,12-trimethyltridecanoyl-CoA + O2 -> (4R,8R,12R)-trimethyl-(2E)-tridecenoyl-CoA + H2O2 | peroxisome | 1.3.3.6 | ACOX3 or ACOX1 | 11356164, 9271077, 11356164, 9271077, 9469587
MAR03508 | (4R,8R,12R)-trimethyl-(2E)-tridecenoyl-CoA + H2O -> 3(R)-hydroxy-(4R,8R,12R)-trimethyl-tridecanoyl-CoA | peroxisome | 4.2.1.17 | HADHA and EHHADH and ECI1 and ECI2 | 11060359, 11060359
MAR03509 | 3(R)-hydroxy-(4R,8R,12R)-trimethyl-tridecanoyl-CoA + NAD+ -> 3-oxo-(4R,8R,12R)-trimethyl-tridecanoyl-CoA + H+ + NADH | peroxisome | 1.1.1.35, 1.1.1.211 | ACAA1 and EHHADH and HSD17B4 | 11060359, 11060359
MAR03510 | 3-oxo-(4R,8R,12R)-trimethyl-tridecanoyl-CoA + CoA -> (2R,6R,10R)-trimethyl-hendecanoyl-CoA + acetyl-CoA | peroxisome | 2.3.1.16 | ACAA1 and MYO5B | 11060359, 11060359
MAR03511 | (2R,6R,10R)-trimethyl-hendecanoyl-CoA -> (2S,6R,10R)-trimethyl-hendecanoyl-CoA | peroxisome | 5.1.99.4 | AMACR | 11060359, 11060359
MAR03512 | (2S,6R,10R)-trimethyl-hendecanoyl-CoA + O2 -> (2S,6R,10R)-trimethyl-(2E)-hendecenoyl-CoA + H2O2 | peroxisome | 1.3.3.6 | ACOX3 or ACOX1 | 11356164, 9271077, 11356164, 9271077
MAR03513 | (2S,6R,10R)-trimethyl-(2E)-hendecenoyl-CoA + H2O -> 3(R)-hydroxy-(2S,6R,10)-trimethyl-hendecanoyl-CoA | peroxisome | 4.2.1.17 | HADHA and EHHADH and ECI1 and ECI2 | 11060359, 11060359
MAR03514 | 3(R)-hydroxy-(2S,6R,10)-trimethyl-hendecanoyl-CoA + NAD+ -> 3-oxo-(2S,6R,10R)-trimethyl-hendecanoyl-CoA + H+ + NADH | peroxisome | 1.1.1.35, 1.1.1.211 | ACAA1 and EHHADH and HSD17B4 | 11060359, 11060359
MAR03515 | 3-oxo-(2S,6R,10R)-trimethyl-hendecanoyl-CoA + CoA -> 4(R),8-dimethyl-nonanoyl-CoA + propanoyl-CoA | peroxisome | 2.3.1.154 | ACAA1 and MYO5B | 11060359, 11060359
MAR03491 | (2R)-pristanoyl-CoA -> (2S)-pristanoyl-CoA | peroxisome | 5.1.99.4 | AMACR | 11060344, 11060359, 7649182 Closed in the default model.
MAR03493 | (2R)-pristanoyl-CoA + AMP + PPi -> ATP + CoA + pristanic acid | peroxisome | 6.2.1.- | SLC27A2 | 11356164, 11356164, 10198260 Closed in the default model.

Genes: SLC27A2, PHYH, HACL1, KRTAP11-1, ACSL4, ACSBG1, ACOT2, ACSL3, ACSBG2, ACSL1, ACSL6, ACOT4, ACSL5, MEIKIN, AMACR, ACOX3, ACOX1, HADHA, EHHADH, ECI1, ECI2, ACAA1, HSD17B4, MYO5B